# Sulfur relay system - Salmonella enterica subsp. enterica serovar Thompson
KEGG pathway sene04122
Organism: Salmonella enterica subsp. enterica serovar Thompson (Prokaryotes > Bacteria > Enterobacteria > Salmonella)
Derived from the reference map by orthology, which does not show that the pathway is active here.
Class: Genetic Information Processing > Folding, sorting and degradation

Interactions and regulation (reference wiring, genes placed by orthology):
Key: -> activation, -| inhibition, => induced expression, =| repressed expression, --- binding, -+- dissociation, ..> indirect effect, -/- lost interaction, ... state change.
IA1_12715 [iscS] -> IA1_12660 [TST]
IA1_12715 [iscS] -> IA1_17355 [tusA]
IA1_17355 [tusA] -> IA1_16735 [tusD]
IA1_16735 [tusD] -> IA1_16730 [tusC]; IA1_05335 [tusE]
IA1_05335 [tusE] -> mnmA (binding/association)
moaD --- IA1_04300 [moeB]
moaD -> moaE
IA1_12715 [iscS] -> IA1_04300 [moeB]
IA1_16725 [tusB] -> IA1_16730 [tusC]
IA1_12715 [iscS] -> IA1_02270 [thiI]
IA1_02270 [thiI] --- IA1_20240 [thiF]
IA1_20235 [thiS] -> IA1_20240 [thiF]

Genes:
IA1_12715: cysteine desulfurase [K04487; EC 2.8.1.7]
IA1_12660: 3-mercaptopyruvate sulfurtransferase [K01011; EC 2.8.1.1, 2.8.1.2]
IA1_17355: hypothetical protein [K04085; EC 2.8.1.-]
IA1_16725: sulfur transfer complex subunit TusB [K07237]
IA1_16730: sulfur relay protein TusC [K07236]
IA1_16735: sulfur transfer complex subunit TusD [K07235; EC 2.8.1.-]
IA1_05335: sulfur transfer protein TusE [K11179; EC 2.8.1.-]
mnmA (IA1_06090): thiouridylase [K00566; EC 2.8.1.13]
moaE (IA1_04095): molybdopterin guanine dinucleotide biosynthesis protein MoaE [K03635; EC 2.8.1.12]
moaA (IA1_04075): molybdenum cofactor biosynthesis protein A [K03639; EC 4.1.99.22]
moaD (IA1_04090): molybdopterin synthase small subunit [K03636]
IA1_04300: molybdopterin-synthase adenylyltransferase [K21029; EC 2.7.7.80]
moaC (IA1_04085): molybdenum cofactor biosynthesis protein MoaC [K03637; EC 4.6.1.17]
mogA (IA1_00035): molybdenum cofactor biosynthesis protein MogA [K03831; EC 2.7.7.75]
IA1_04080: molybdopterin biosynthesis protein B [K03638; EC 2.7.7.75]
IA1_02270: tRNA s(4)U8 sulfurtransferase [K03151; EC 2.8.1.4]
IA1_20235: sulfur carrier protein ThiS [K03154]
IA1_20240: molybdopterin biosynthesis protein MoeB [K03148; EC 2.7.7.73]
